Organism: Escherichia coli O111:H- str. 11128
Category: Metabolite Pathway / Metabolic
Propagated by homology from SMP0001910

Summary
Curcumin is metabolized by being reduced through a NADPH dependent curcumin reductase resulting in a dihydrocurcumin. This compound is then reduced again through a NADPH-dependent dihydrocurcumin reductase resulting in a tetrahydrocurcumin. It is not know yet how this compound enters E.coli

Pathway: Curcumin Degradation (SMP0462132, PW494652)